Nucleotide salvage pathway in Escherichia coli EC4422
Subsystem of AGORA2 Escherichia coli EC4422, a genome-scale metabolic model of Escherichia coli EC4422, version 2.01. It holds 4 reactions and 6 genes.

1. Adenine Phosphoribosyltransferase, EC 2.4.2.7, 2.4.2.8
   Adenine + 5-Phospho-alpha-D-ribose 1-diphosphate -> AMP + Diphosphate  (cytosol)
   Genes: WP_001301904.1 or ECEC4422_RS20985

2. Guanine Phosphoribosyltransferase, EC 2.4.2.22, 2.4.2.7, 2.4.2.8
   Guanine + 5-Phospho-alpha-D-ribose 1-diphosphate -> GMP + Diphosphate  (cytosol)
   Genes: ECEC4422_RS22845 or ECEC4422_RS22170

3. Hypoxanthine Phosphoribosyltransferase (Hypoxanthine), EC 2.4.2.8
   Hypoxanthine + 5-Phospho-alpha-D-ribose 1-diphosphate -> IMP + Diphosphate  (cytosol)
   Genes: ECEC4422_RS22845

4. uracil phosphoribosyltransferase, EC 2.4.2.9
   5-Phospho-alpha-D-ribose 1-diphosphate + uracil -> Diphosphate + UMP  (cytosol)
   Genes: (WP_001295473.1 or ECEC4422_RS08780) and unknown gene

Genes: WP_001301904.1, ECEC4422_RS20985, ECEC4422_RS22845, ECEC4422_RS22170, WP_001295473.1, ECEC4422_RS08780